AGORA2 Amazonia massiliensis MS4: Beta-alanine metabolism
Organism: Amazonia massiliensis MS4
3 reactions and 1 gene.

1. Aminobutyraldehyde Dehydrogenase (ABUTD), EC 1.2.1.-, 1.2.1.19, 1.2.1.3
   4-Aminobutanal + H2O + NAD+ → 4-Aminobutanoate + 2 H+ + NADH  (cytosol)
   Genes: Amazonia_massiliensis_MS4.RAST.CDS.3353
   Rhea 19108; KEGG R02549; MetaNetX MNXR95191

2. 4-Aminobutyraldehyde:nad[c]+ oxidoreductase (ABUTR), EC 1.2.1.3
   4-Aminobutanal + H2O + NADP+ ⇌ 4-Aminobutanoate + 2 H+ + NADPH  (cytosol)
   Genes: Amazonia_massiliensis_MS4.RAST.CDS.3353
   MetaNetX MNXR14923

3. Beta-Aminopropion Aldehyde:NAD+ Oxidoreductase (BAMPPALDOX)
   beta-Aminopropion aldehyde + H2O + NAD+ → beta-alanine + 2 H+ + NADH  (cytosol)
   Genes: Amazonia_massiliensis_MS4.RAST.CDS.3353
   MetaNetX MNXR95891